One subsystem of AGORA2 Staphylococcus aureus M0350, a genome-scale metabolic model of Staphylococcus aureus M0350, version 2.01: 8 reactions and 8 genes.

1. 4-hydroxy-tetrahydrodipicolinate synthase
   L-Aspartate 4-semialdehyde + Pyruvate <=> 4-hydroxy-tetrahydrodipicolinate + H2O + H+  (cytosol)
   Genes: 1158523.3.1898.peg

2. 4-hydroxy-tetrahydrodipicolinate reductase
   4-hydroxy-tetrahydrodipicolinate + H+ + NADH <=> H2O + NAD+ + 2,3,4,5-Tetrahydrodipicolinate  (cytosol)
   Genes: 1158523.3.1899.peg

3. L,L-diaminopimelate aminotransferase (irreversible)
   L-glutamate + H2O + H+ + 2,3,4,5-Tetrahydrodipicolinate => LL-2,6-Diaminoheptanedioate + 2-Oxoglutarate  (cytosol)
   Genes: 1158523.3.1900.peg

4. diaminopimelate epimerase, EC 5.1.1.7
   LL-2,6-Diaminoheptanedioate <=> meso-2,6-Diaminoheptanedioate  (cytosol)
   Genes: UGU_RS13660
   MetaNetX MNXR1432

5. diaminopimelate decarboxylase, EC 4.1.1.20
   meso-2,6-Diaminoheptanedioate + H+ => CO2 + L-lysine  (cytosol)
   Genes: 1158523.3.2245_21.peg
   MetaNetX MNXR1430

6. lysine decarboxylase, EC 4.1.1.18
   H+ + L-lysine => 1,5-Diaminopentane + CO2  (cytosol)
   Genes: UGU_RS09170
   MetaNetX MNXR3346

7. Acetyl-L,L-diaminopimelate aminotransferase, EC 2.6.1.-
   2-Oxoglutarate + N6-Acetyl-LL-2,6-diaminoheptanedioate <=> N Acetyl L 2 amino 6 oxopimelate + L-glutamate  (cytosol)
   Genes: 1158523.3.1901.peg
   MetaNetX MNXR36038

8. N-acetyl-L,L-diaminopimelate deacetylase irreversible
   H2O + N6-Acetyl-LL-2,6-diaminoheptanedioate => LL-2,6-Diaminoheptanedioate + Acetate  (cytosol)
   Genes: 1158523.3.1902_18.peg

Subsystem: Lysine metabolism